Cardiolipin Biosynthesis CL(16:0/18:0/22:5(7Z,10Z,13Z,16Z,19Z)/18:0) (SMP0027142, PW028019)

Organism: Homo sapiens
Category: Metabolite Pathway / Metabolic

Reactions
1. NADH + Dihydroxyacetone phosphate + Hydrogen Ion => NAD + Glycerol 3-phosphate; catalyst: Glycerol-3-phosphate dehydrogenase [NAD(+)], cytoplasmic (GPD1)
2. Palmityl-CoA + Glycerol 3-phosphate => Coenzyme A + LPA(16:0/0:0); catalyst: Glycerol-3-phosphate acyltransferase 1, mitochondrial (GPAM)
3. Stearoyl-CoA + LPA(16:0/0:0) => Coenzyme A + PA(16:0/18:0); catalyst: 1-acyl-sn-glycerol-3-phosphate acyltransferase epsilon (AGPAT5)
4. Cytidine triphosphate + PA(16:0/18:0) => CDP-DG(16:0/18:0) + Pyrophosphate; catalyst: Phosphatidate cytidylyltransferase 2 (CDS2); EC 2.7.7.41
5. CDP-DG(16:0/18:0) + Glycerol 3-phosphate => Cytidine monophosphate + PGP(16:0/18:0); catalyst: CDP-diacylglycerol--glycerol-3-phosphate 3-phosphatidyltransferase, mitochondrial (PGS1); EC 2.7.8.5
6. Water + PGP(16:0/18:0) => PG(16:0/18:0) + Phosphate; catalyst: Phosphatidylglycerophosphatase and protein-tyrosine phosphatase 1 (PTPMT1)
7. CDP-DG(22:5(7Z,10Z,13Z,16Z,19Z)/18:0) + PG(16:0/18:0) => Cytidine monophosphate + CL(16:0/18:0/22:5(7Z,10Z,13Z,16Z,19Z)/18:0); catalyst: Cardiolipin synthase (CRLS1)

Linked pathways
Glycolysis via Dihydroxyacetone phosphate

Proteins
Phosphatidate cytidylyltransferase 2 (CDS2, O95674); Cardiolipin synthase (CRLS1, Q9UJA2); CDP-diacylglycerol--glycerol-3-phosphate 3-phosphatidyltransferase, mitochondrial (PGS1, Q32NB8); Glycerol-3-phosphate acyltransferase 1, mitochondrial (GPAM, Q9HCL2); Glycerol-3-phosphate dehydrogenase [NAD(+)], cytoplasmic (GPD1, P21695); Phosphatidylglycerophosphatase and protein-tyrosine phosphatase 1 (PTPMT1, Q8WUK0); 1-acyl-sn-glycerol-3-phosphate acyltransferase epsilon (AGPAT5, Q9NUQ2)

Metabolites
CDP-DG(16:0/18:0); CDP-DG(22:5(7Z,10Z,13Z,16Z,19Z)/18:0); CL(16:0/18:0/22:5(7Z,10Z,13Z,16Z,19Z)/18:0); Coenzyme A; Cytidine monophosphate; Cytidine triphosphate; Dihydroxyacetone phosphate; Glycerol 3-phosphate; Hydrogen Ion; LPA(16:0/0:0); NAD; NADH; PA(16:0/18:0); PG(16:0/18:0); PGP(16:0/18:0); Palmityl-CoA; Phosphate; Pyrophosphate; Stearoyl-CoA; Water

Summary
Cardiolipin (CL) is an important component of the inner mitochondrial membrane where it constitutes about 20% of the total lipid composition. It is essential for the optimal function of numerous enzymes that are involved in mitochondrial energy metabolism. (Wikipedia) Cardiolipin biosynthesis occurs mainly in the mitochondria, but there also exists an alternative synthesis route for CDP-diacylglycerol that takes place in the endoplasmic reticulum. This second route may supplement this pathway. All membrane-localized enzymes are coloured dark green in the image. First, dihydroxyacetone phosphate (or glycerone phosphate) from glycolysis is used by the cytosolic enzyme glycerol-3-phosphate dehydrogenase [NAD(+)] to synthesize sn-glycerol 3-phosphate. Second, the mitochondrial outer membrane enzyme glycerol-3-phosphate acyltransferase esterifies an acyl-group to the sn-1 position of sn-glycerol 3-phosphate to form 1-acyl-sn-glycerol 3-phosphate (lysophosphatidic acid or LPA). Third, the enzyme 1-acyl-sn-glycerol-3-phosphate acyltransferase converts LPA into phosphatidic acid (PA or 1,2-diacyl-sn-glycerol 3-phosphate) by esterifying an acyl-group to the sn-2 position of the glycerol backbone. PA is then transferred to the inner mitochondrial membrane to continue cardiolipin synthesis. Fourth, magnesium-dependent phosphatidate cytidylyltransferase catalyzes the conversion of PA into CDP-diacylglycerol. Fifth, CDP-diacylglycerol--glycerol-3-phosphate 3-phosphatidyltransferase synthesizes phosphatidylglycerophosphate (PGP). Sixth, phosphatidylglycerophosphatase and protein-tyrosine phosphatase dephosphorylates PGP to form phosphatidylglycerol (PG). Last, cardiolipin synthase catalyzes the synthesis of cardiolipin by transferring a phosphatidyl group from a second CDP-diacylglycerol to PG. It requires a divalent metal cation cofactor.

References
PMID 16678169, PMID 21173190, PMID 22409430, PMID 18238778, PMID 16460752, PMID 24549054, PMID 7772607, PMID 14702039, PMID 17974005